Arginine biosynthesis - Bacillus sp. OxB-1
KEGG pathway baco00220
Organism: Bacillus sp. OxB-1 (Prokaryotes > Bacteria > Bacilli > Bacillus)
Derived from the reference map by orthology, which does not show that the pathway is active here.
Class: Metabolism > Amino acid metabolism

[Ornithine biosynthesis, glutamate => ornithine (module M00028, complete in this genome)]
Step 1: L-Glutamate => N-Acetyl-L-glutamate. Acetyl-CoA + L-Glutamate <=> CoA + N-Acetyl-L-glutamate (R00259, EC 2.3.1.1). Catalysed by glutamate N-acetyltransferase / amino-acid N-acetyltransferase: OXB_3556.
Step 2: N-Acetyl-L-glutamate => N-Acetyl-L-glutamate 5-phosphate. ATP + N-Acetyl-L-glutamate <=> ADP + N-Acetyl-L-glutamate 5-phosphate (R02649, EC 2.7.2.8). Catalysed by acetylglutamate kinase: OXB_3555.
Step 3: N-Acetyl-L-glutamate 5-phosphate => N-Acetyl-L-glutamate 5-semialdehyde. N-Acetyl-L-glutamate 5-semialdehyde + Orthophosphate + NADP+ <=> N-Acetyl-L-glutamate 5-phosphate + NADPH + H+ (R03443, EC 1.2.1.38). Catalysed by N-acetyl-gamma-glutamyl-phosphate reductase: OXB_3557.
Step 4: N-Acetyl-L-glutamate 5-semialdehyde => N-Acetylornithine. N-Acetylornithine + 2-Oxoglutarate <=> N-Acetyl-L-glutamate 5-semialdehyde + L-Glutamate (R02283, EC 2.6.1.11). Catalysed by acetylornithine/N-succinyldiaminopimelate aminotransferase: OXB_3554.
Step 5: N-Acetylornithine <=> L-Ornithine. N-Acetylornithine + L-Glutamate <=> L-Ornithine + N-Acetyl-L-glutamate (R02282, EC 2.3.1.35). Catalysed by glutamate N-acetyltransferase / amino-acid N-acetyltransferase: OXB_3556.

[Arginine biosynthesis, ornithine => arginine (module M00844, complete in this genome)]
Step 1: Carbamoyl phosphate + L-Ornithine => L-Citrulline. Carbamoyl phosphate + L-Ornithine <=> Orthophosphate + L-Citrulline (R01398, EC 2.1.3.3). Catalysed by ornithine carbamoyltransferase: OXB_3223.
Step 2: L-Citrulline + L-Aspartate => N-(L-Arginino)succinate. ATP + L-Citrulline + L-Aspartate <=> AMP + Diphosphate + N-(L-Arginino)succinate (R01954, EC 6.3.4.5). Catalysed by argininosuccinate synthase: OXB_3456.
Step 3: N-(L-Arginino)succinate => L-Arginine + Fumarate. N-(L-Arginino)succinate <=> Fumarate + L-Arginine (R01086, EC 4.3.2.1). Catalysed by argininosuccinate lyase: OXB_3561.

[Ornithine-ammonia cycle (module M00978, partly present)]
Step 1: Ammonia => L-Glutamine. ATP + L-Glutamate + Ammonia <=> ADP + Orthophosphate + L-Glutamine (R00253, EC 6.3.1.2). Catalysed by glutamine synthetase: OXB_2220.
Step 2: L-Glutamine => Carbamoyl phosphate. 2 ATP + L-Glutamine + HCO3- + H2O <=> 2 ADP + Orthophosphate + L-Glutamate + Carbamoyl phosphate (R00575, EC 6.3.5.5). Catalysed by carbamoyl-phosphate synthase large subunit: OXB_1982; carbamoyl-phosphate synthase small subunit: OXB_1981.
Step 3: Carbamoyl phosphate => L-Citrulline. Reaction R01398 (OXB_3223), as in step 1 of module M00844.
Step 4: L-Citrulline => N-(L-Arginino)succinate. Reaction R01954 (OXB_3456), as in step 2 of module M00844.
Step 5: N-(L-Arginino)succinate => L-Arginine. Reaction R01086 (OXB_3561), as in step 3 of module M00844.
Step 6: L-Arginine => CO2 + Ammonia. Reaction R13308. No gene is listed for this step.

[Further reactions]
  L-Arginine => L-Ornithine + Urea. L-Arginine + H2O <=> L-Ornithine + Urea (R00551, EC 3.5.3.1). Catalysed by arginase: OXB_0636.
  L-Glutamate <=> Ammonia. L-Glutamate + NAD+ + H2O <=> 2-Oxoglutarate + Ammonia + NADH + H+ (R00243, EC 1.4.1.2). Catalysed by glutamate dehydrogenase: OXB_0022.
  L-Glutamate <=> Ammonia. L-Glutamate + NADP+ + H2O <=> 2-Oxoglutarate + Ammonia + NADPH + H+ (R00248, EC 1.4.1.4). Catalysed by glutamate dehydrogenase (NADP+): OXB_3457.
  L-Glutamine => Ammonia. L-Glutamine + H2O <=> L-Glutamate + Ammonia (R00256, EC 3.5.1.2, 6.3.5.5). Catalysed by carbamoyl-phosphate synthase large subunit: OXB_1982; carbamoyl-phosphate synthase small subunit: OXB_1981; phosphoribosylformylglycinamidine synthase subunit PurQ / glutaminase: OXB_0347.
  2-Oxoglutarate => L-Glutamate. L-Aspartate + 2-Oxoglutarate <=> Oxaloacetate + L-Glutamate (R00355, EC 2.6.1.1). Catalysed by aspartate aminotransferase: OXB_2369.

[Modules complete in this genome]
  Ornithine biosynthesis, glutamate => ornithine (M00028)
  Arginine biosynthesis, ornithine => arginine (M00844)
